Novobiocin biosynthesis in Sorangium cellulosum (strain So ce56)
Subsystem of Path2Models BMID000000140985, a genome-scale metabolic model of Sorangium cellulosum (strain So ce56). It holds 1 reaction and 4 genes.
The model assigns no subsystems; reactions are grouped by the KEGG pathway of their KEGG reaction, so a group may be only a fragment of its pathway. Arrows are two-way because the pipeline did not curate directions.

1. L-tyrosine:2-oxoglutarate aminotransferase (MNXR32524_i), EC 2.6.1.1, 2.6.1.5, 2.6.1.57, 2.6.1.9
   2-oxoglutarate + L-tyrosine zwitterion <=> 3-(4-hydroxyphenyl)pyruvate + L-glutamate  (intracellular)
   Genes: sce4477 or sce4215 or sce8855 or sce8915